mevalonate pathway I in an organism or community that the file does not name
Subsystem of 2775506928_genes (wtscott31/megasphaera-mjr8396c-gem), a genome-scale metabolic model of an organism or community that the file does not name. It holds 22 reactions and 2 genes.

1. Succinyl-CoA:acetyl-CoA C-acyltransferase (rxn00598_c0), EC 2.3.1.16, 2.3.1.9
   CoA + 3-Oxoadipyl-CoA → Acetyl-CoA + Succinyl-CoA  (cytosol)
   Genes: 2776382512 or 2776382513

2. Acetyl-CoA:acetyl-CoA C-acetyltransferase (rxn00178_c0), EC 2.3.1.16, 2.3.1.9
   2 Acetyl-CoA ⇌ CoA + Acetoacetyl-CoA  (cytosol)
   Genes: 2776382512 or 2776382513

3. acetyl-CoA:propanoyl-CoA 2-C-acetyltransferase (rxn00676_c0), EC 2.3.1.16, 2.3.1.9
   Acetyl-CoA + Propionyl-CoA ⇌ CoA + 2-Methylacetoacetyl-CoA  (cytosol)
   Genes: 2776382512 or 2776382513

4. butanoyl-CoA:acetyl-CoA C-butanoyltransferase (rxn00874_c0), EC 2.3.1.16, 2.3.1.9
   Acetyl-CoA + Butyryl-CoA ⇌ CoA + 3-Oxohexanoyl-CoA  (cytosol)
   Genes: 2776382512 or 2776382513

5. Octanoyl-CoA:acetyl-CoA C-acyltransferase (rxn02680_c0), EC 2.3.1.16, 2.3.1.9
   Acetyl-CoA + Octanoyl-CoA ⇌ CoA + 3-Oxodecanoyl-CoA  (cytosol)
   Genes: 2776382512 or 2776382513

6. myristoyl-CoA:acetylCoA C-myristoyltransferase (rxn02804_c0), EC 2.3.1.16, 2.3.1.9
   Acetyl-CoA + Myristoyl-CoA ⇌ CoA + 3-Oxopalmitoyl-CoA  (cytosol)
   Genes: 2776382512 or 2776382513

7. Decanoyl-CoA:acetyl-CoA C-acyltransferase (rxn03243_c0), EC 2.3.1.16, 2.3.1.9
   Acetyl-CoA + Decanoyl-CoA ⇌ CoA + 3-Oxododecanoyl-CoA  (cytosol)
   Genes: 2776382512 or 2776382513

8. Hexanoyl-CoA:acetyl-CoA C-acyltransferase (rxn03248_c0), EC 2.3.1.16, 2.3.1.9
   Acetyl-CoA + Hexanoyl-CoA ⇌ CoA + 3-Oxooctanoyl-CoA  (cytosol)
   Genes: 2776382512 or 2776382513

9. rxn03796 (rxn03796_c0), EC 2.3.1.16, 2.3.1.9
   CoA + Benzoyl acetyl-CoA ⇌ H+ + Acetyl-CoA + Benzoyl-CoA  (cytosol)
   Genes: 2776382512 or 2776382513

10. Acyl-CoA:acetyl-CoA C-acyltransferase (rxn05831_c0), EC 2.3.1.16, 2.3.1.9
   Acetyl-CoA + Acyl-CoA ⇌ CoA + 3-Oxoacyl-CoA  (cytosol)
   Genes: 2776382512 or 2776382513

11. Lauroyl-CoA:acetyl-CoA C-acyltransferase (rxn06510_c0), EC 2.3.1.16, 2.3.1.9
   Acetyl-CoA + Lauroyl-CoA ⇌ CoA + 3-Oxotetradecanoyl-CoA  (cytosol)
   Genes: 2776382512 or 2776382513

12. rxn07681 (rxn07681_c0), EC 2.3.1.16, 2.3.1.9
   Acetyl-CoA + OPC6-CoA ⇌ CoA + 3-Oxo-OPC8-CoA  (cytosol)
   Genes: 2776382512 or 2776382513

13. rxn07685 (rxn07685_c0), EC 2.3.1.16, 2.3.1.9
   Acetyl-CoA + OPC4-CoA ⇌ CoA + 3-Oxo-OPC6-CoA  (cytosol)
   Genes: 2776382512 or 2776382513

14. rxn07689 (rxn07689_c0), EC 2.3.1.16, 2.3.1.9
   Acetyl-CoA + (+)-7-Isojasmonic acid CoA ⇌ CoA + 3-Oxo-OPC4-CoA  (cytosol)
   Genes: 2776382512 or 2776382513

15. rxn07727 (rxn07727_c0), EC 2.3.1.16, 2.3.1.9
   Acetyl-CoA + (4Z,7Z,10Z,13Z,16Z,19Z)-Docosahexaenoyl-CoA ⇌ CoA + (6Z,9Z,12Z,15Z,18Z,21Z)-3-Oxotetracosahexa-6,9,12,15,18,21-enoyl-CoA  (cytosol)
   Genes: 2776382512 or 2776382513

16. rxn07743 (rxn07743_c0), EC 2.3.1.16, 2.3.1.9
   Acetyl-CoA + (4Z,7Z,10Z,13Z,16Z)-Docosapentaenoyl-CoA ⇌ CoA + (6Z,9Z,12Z,15Z,18Z)-3-Oxotetracosapenta-6,9,12,15,18-enoyl-CoA  (cytosol)
   Genes: 2776382512 or 2776382513

17. 7-methyl-3-oxo-6-octenoyl-CoA:acetyl-CoA C-acyltransferase (rxn07880_c0), EC 2.3.1.16, 2.3.1.9
   CoA + 7-Methyl-3-oxo-6-octenoyl-CoA ⇌ Acetyl-CoA + 5-Methylhex-4-enoyl-CoA  (cytosol)
   Genes: 2776382512 or 2776382513

18. 3-methylcrotonyl-CoA:acetyl-CoA C-acyltransferase (rxn07884_c0), EC 2.3.1.16, 2.3.1.9
   CoA + 5-Methyl-3-oxo-4-hexenoyl-CoA ⇌ H+ + Acetyl-CoA + Dimethylacryloyl-CoA  (cytosol)
   Genes: 2776382512 or 2776382513

19. Isopentenyl-diphosphate delta3-delta2-isomerase (rxn00830_c0), EC 5.3.3.2
   Isopentenyldiphosphate ⇌ DMAPP  (cytosol)

20. acetyl-CoA C-acyltransferase, putative / 3-ketoacyl-CoA thiolase, putative (rxn03288_c0), EC 2.3.1.16, 2.3.1.9
   CoA + 3alpha,7alpha-Dihydroxy-5beta-24-oxocholestanoyl-CoA → Propionyl-CoA + Chenodeoxyglycocholoyl-CoA  (cytosol)
   Genes: 2776382512 or 2776382513

21. 3-ketoacyl-CoA thiolase (rxn08767_c0), EC 2.3.1.16, 2.3.1.9
   CoA + 3-Oxostearoyl-CoA → H+ + Acetyl-CoA + Palmitoyl-CoA  (cytosol)
   Genes: 2776382512 or 2776382513

22. Isopentenyl phosphate isomerase (rxn13773_c0), EC 5.3.3.2
   Isopentenyl phosphate ⇌ DMAP  (cytosol)